One subsystem of Path2Models BMID000000140367, a genome-scale metabolic model of Cellulomonas fimi (strain ATCC 484 / DSM 20113 / JCM 1341 / NBRC 15513 / NCIMB 8980 / NCTC 7547): 18 reactions and 27 genes.
The model assigns no subsystems; reactions are grouped by the KEGG pathway of their KEGG reaction, so a group may be only a fragment of its pathway. Arrows are two-way because the pipeline did not curate directions.

- ATP + L-aspartate(1-) <-> 4-phosphonato-L-aspartic acid(2-) + ADP in the intracellular. ATP:L-aspartate 4-phosphotransferase (EC 2.7.2.4), encoded by Celf_3411 or MetaCyc_GJFK_3458_MONOMER.
- H(+) + 4-phosphonato-L-aspartic acid(2-) + NADPH <-> L-aspartate 4-semialdehyde + NADP(+) + phosphate in the intracellular. L-Aspartate-4-semialdehyde:NADP+ oxidoreductase (phosphorylating) (EC 1.2.1.11), encoded by Celf_3410 or MetaCyc_GJFK_3457_MONOMER.
- H(+) + NADH(2-) + L-aspartate 4-semialdehyde <-> L-homoserine zwitterion + NAD(+) in the intracellular. L-Homoserine:NAD+ oxidoreductase (EC 1.1.1.3), encoded by Celf_2818.
- H(+) + L-aspartate 4-semialdehyde + NADPH <-> L-homoserine zwitterion + NADP(+) in the intracellular. L-homoserine:NADP+ oxidoreductase (EC 1.1.1.3), encoded by Celf_2818 or MetaCyc_GJFK_2856_MONOMER.
- H(+) + NADPH + (S)-2,3-dihydrodipicolinate <-> (S)-2,3,4,5-tetrahydrodipicolinate(2-) + NADP(+) in the intracellular. 2,3,4,5-Tetrahydrodipicolinate:NADP+ oxidoreductase (EC 1.3.1.26), encoded by Celf_1543.
- H(+) + NADH(2-) + (S)-2,3-dihydrodipicolinate <-> (S)-2,3,4,5-tetrahydrodipicolinate(2-) + NAD(+) in the intracellular. 2,3,4,5-Tetrahydrodipicolinate:NAD+ oxidoreductase (EC 1.3.1.26), encoded by Celf_1543.
- H2O + (S)-2,3,4,5-tetrahydrodipicolinate(2-) + succinyl-CoA(5-) <-> CoA + L-2-succinylamino-6-oxoheptanedioate(3-) in the intracellular. Succinyl-CoA:2,3,4,5-tetrahydropyridine-2,6-dicarboxylate N-succinyltransferase (EC 2.3.1.117), encoded by Celf_2890.
- L-2-succinylamino-6-oxoheptanedioate(3-) + L-glutamate <-> N-(3-carboxylatopropionyl)-LL-2,6-diaminopimelate(2-) + 2-oxoglutarate in the intracellular. N-Succinyl-L-2,6-diaminoheptanedioate:2-oxoglutarate amino-transferase (EC 2.6.1.17), encoded by Celf_2835 or MetaCyc_GJFK_2932_MONOMER.
- H2O + 2-oxoglutarate + acetyl-CoA(4-) <-> H(+) + (2R)-homocitrate + CoA in the intracellular. acetyl-CoA:2-oxoglutarate C-acetyltransferase (thioester-hydrolysing, carboxymethyl forming) (EC 2.3.3.14, 4.1.3.21), encoded by MetaCyc_GJFK_2730_MONOMER.
- H2O + but-1-ene-1,2,4-tricarboxylate <-> (2R)-homocitrate in the intracellular. 2-Hydroxybutane-1,2,4-tricarboxylate hydro-lyase (EC 4.2.1.114, 4.2.1.36, 4.2.1.79), encoded by Celf_2139.
- succinate(2-) + (2S,6S)-2,6-diaminopimelic acid dizwitterion <-> N-(3-carboxylatopropionyl)-LL-2,6-diaminopimelate(2-) + H2O in the intracellular. N-Succinyl-LL-2,6-diaminoheptanedioate amidohydrolase (EC 3.5.1.18), encoded by Celf_2889 or MetaCyc_GJFK_2928_MONOMER.
- H(+) + H2O + (S)-2,3,4,5-tetrahydrodipicolinate(2-) <-> (S)-2-amino-6-oxopimelate in the intracellular. R04336 (EC 3.5.99.-), no gene assigned.
- pyruvate + L-aspartate 4-semialdehyde <-> H(+) + H2O + (4S)-4-hydroxy-2,3,4,5-tetrahydro-(2S)-dipicolinate in the intracellular. L-aspartate-4-semialdehyde hydro-lyase [adding pyruvate and cyclizing; (2S,4S)-4-hydroxy-2,3,4,5-tetrahydrodipicolinate-forming] (EC 4.3.3.-, 4.3.3.7), encoded by Celf_1551 or Celf_1739 or MetaCyc_GJFK_1568_MONOMER or MetaCyc_GJFK_1759_MONOMER.
- H(+) + UDP-N-acetylmuramoyl-L-alanyl-D-glutamyl-6-carboxy-L-lysyl-D-alanyl-D-alanine + ADP + phosphate <-> UDP-N-acetylmuramoyl-L-alanyl-D-gamma-glutamyl-meso-2,6-diaminoheptanedioate(4-) + ATP + D-alanyl-D-alanine in the intracellular. UDP-N-acetylmuramoyl-L-alanyl-D-glutamyl-meso-2,6-diaminoheptanedioate:D-alanyl-D-alanine ligase(ADP-forming) (EC 6.3.2.10, 6.3.2.15), encoded by Celf_1612 or MetaCyc_GJFK_1629_MONOMER.
- H(+) + UDP-N-acetylmuramoyl-L-alanyl-D-gamma-glutamyl-meso-2,6-diaminoheptanedioate(4-) + ADP + phosphate <-> ATP + meso-2,6-diaminopimelic acid dizwitterion + UDP-N-acetylmuramoyl-L-alanyl-D-glutamate(4-) in the intracellular. UDP-N-acetylmuramoyl-L-alanyl-D-glutamate:(L)-meso-2,6-diaminoheptanedioate gamma-ligase (ADP-forming) (EC 6.3.2.13), encoded by Celf_1611 or MetaCyc_GJFK_1628_MONOMER.
- (2S,6S)-2,6-diaminopimelic acid dizwitterion <-> meso-2,6-diaminopimelic acid dizwitterion in the intracellular. LL-2,6-Diaminoheptanedioate 2-epimerase (EC 5.1.1.7), encoded by Celf_1580 or MetaCyc_GJFK_1597_MONOMER.
- H(+) + meso-2,6-diaminopimelic acid dizwitterion <-> CO(2) + L-lysinium(1+) in the intracellular. meso-2,6-diaminoheptanedioate carboxy-lyase (L-lysine-forming) (EC 4.1.1.20), encoded by Celf_2820 or MetaCyc_GJFK_2858_MONOMER.
- acetate + (2S,6S)-2,6-diaminopimelic acid dizwitterion <-> N-acetyl-LL-2,6-diaminopimelate(1-) + H2O in the intracellular. N6-Acetyl-LL-2,6-diaminoheptanedioate amidohydrolase (EC 3.5.1.47), encoded by MetaCyc_GJFK_2905_MONOMER.

Subsystem: Lysine biosynthesis